One subsystem of Path2Models BMID000000142610, a genome-scale metabolic model of Salmonella enterica subsp. enterica serovar Typhimurium str. U288: 20 reactions and 11 genes.
The model assigns no subsystems; reactions are grouped by the KEGG pathway of their KEGG reaction, so a group may be only a fragment of its pathway. Arrows are two-way because the pipeline did not curate directions.

reaction | equation | compartment | EC | gene rule | PMID
butanoyl-CoA:acetyl-CoA C-butanoyltransferase | CoA + 3-oxohexanoyl-CoA <=> acetyl-CoA(4-) + butanoyl-CoA | intracellular | 2.3.1.155, 2.3.1.16, 2.3.1.9 | STU288_15260 | -
(S)-hydroxyhexanoyl-CoA:NAD+ oxidoreductase | H(+) + NADH(2-) + 3-oxohexanoyl-CoA <=> (S)-3-hydroxyhexanoyl-CoA + NAD(+) | intracellular | 1.1.1.211, 1.1.1.35 | STU288_08325 or STU288_20080 | -
(S)-Hydroxyhexanoyl-CoA hydro-lyase | H2O + trans-hex-2-enoyl-CoA <=> (S)-3-hydroxyhexanoyl-CoA | intracellular | 4.2.1.-, 4.2.1.17, 4.2.1.74 | STU288_08325 or STU288_20080 | -
(S)-hydroxyoctanoyl-CoA:NAD+ oxidoreductase | H(+) + NADH(2-) + 3-oxooctanoyl-CoA <=> (S)-3-hydroxyoctanoyl-CoA + NAD(+) | intracellular | 1.1.1.211, 1.1.1.35 | STU288_08325 or STU288_20080 | -
(S)-Hydroxyoctanoyl-CoA hydro-lyase | H2O + trans-oct-2-enoyl-CoA <=> (S)-3-hydroxyoctanoyl-CoA | intracellular | 4.2.1.17, 4.2.1.74 | STU288_08325 or STU288_20080 | -
(S)-hydroxydecanoyl-CoA:NAD+ oxidoreductase | H(+) + NADH(2-) + 3-oxodecanoyl-CoA <=> (S)-3-hydroxydecanoyl-CoA + NAD(+) | intracellular | 1.1.1.211, 1.1.1.35 | STU288_08325 or STU288_20080 | -
(S)-Hydroxydecanoyl-CoA hydro-lyase | H2O + trans-dec-2-enoyl-CoA <=> (S)-3-hydroxydecanoyl-CoA | intracellular | 4.2.1.17, 4.2.1.74 | STU288_08325 or STU288_20080 | -
(S)-3-hydroxydodecanoyl-CoA:NAD+ oxidoreductase | H(+) + NADH(2-) + 3-oxolauroyl-CoA <=> (S)-3-hydroxylauroyl-CoA + NAD(+) | intracellular | 1.1.1.211, 1.1.1.35 | STU288_08325 or STU288_20080 | -
(S)-3-Hydroxydodecanoyl-CoA hydro-lyase | H2O + trans-dodec-2-enoyl-CoA(4-) <=> (S)-3-hydroxylauroyl-CoA | intracellular | 4.2.1.17, 4.2.1.74 | STU288_08325 or STU288_20080 | -
(S)-3-Hydroxytetradecanoyl-CoA:NAD+ oxidoreductase | H(+) + NADH(2-) + 3-oxotetradecanoyl-CoA <=> (S)-3-hydroxytetradecanoyl-CoA + NAD(+) | intracellular | 1.1.1.211, 1.1.1.35 | STU288_08325 or STU288_20080 | -
(S)-3-Hydroxytetradecanoyl-CoA hydro-lyase | H2O + trans-tetradec-2-enoyl-CoA <=> (S)-3-hydroxytetradecanoyl-CoA | intracellular | 4.2.1.17, 4.2.1.74 | STU288_08325 or STU288_20080 | -
(S)-3-Hydroxyhexadecanoyl-CoA:NAD+ oxidoreductase | H(+) + NADH(2-) + 3-oxopalmitoyl-CoA(4-) <=> NAD(+) + (S)-3-hydroxypalmitoyl-CoA | intracellular | 1.1.1.211, 1.1.1.35 | STU288_08325 or STU288_20080 | -
(S)-3-Hydroxyhexadecanoyl-CoA hydro-lyase | H2O + (E)-hexadec-2-enoyl-CoA <=> (S)-3-hydroxypalmitoyl-CoA | intracellular | 4.2.1.17, 4.2.1.74 | STU288_08325 or STU288_20080 | -
hexadecanoyl-CoA:NADP+ trans-2-oxidoreductase | H(+) + (E)-hexadec-2-enoyl-CoA + NADPH <=> NADP(+) + palmitoyl-CoA | intracellular | 1.3.1.38, 1.3.1.8 | STU288_13175 | -
trans-Tetradec-2-enoyl-CoA reductase | H(+) + NADPH + trans-tetradec-2-enoyl-CoA <=> myristoyl-CoA(4-) + NADP(+) | intracellular | 1.3.1.38, 1.3.1.8 | STU288_13175 | -
trans-Dodec-2-enoyl-CoA reductase | H(+) + NADPH + trans-dodec-2-enoyl-CoA(4-) <=> lauroyl-CoA(4-) + NADP(+) | intracellular | 1.3.1.38, 1.3.1.8 | STU288_13175 | -
trans-Dec-2-enoyl-CoA reductase | H(+) + trans-dec-2-enoyl-CoA + NADPH <=> decanoyl-CoA + NADP(+) | intracellular | 1.3.1.38, 1.3.1.8 | STU288_13175 | -
trans-Oct-2-enoyl-CoA reductase | H(+) + NADPH + trans-oct-2-enoyl-CoA <=> octanoyl-CoA(4-) + NADP(+) | intracellular | 1.3.1.38, 1.3.1.8 | STU288_13175 | -
trans-Hex-2-enoyl-CoA reductase | H(+) + NADPH + trans-hex-2-enoyl-CoA <=> NADP(+) + hexanoyl-CoA | intracellular | 1.3.1.38, 1.3.1.8 | STU288_13175 | -
Palmitoyl-CoA hydrolase | H2O + palmitoyl-CoA <=> H(+) + palmitate + CoA | intracellular | 3.1.2.2, 3.1.2.22 | STU288_05055 or STU288_12055 or STU288_11840 or STU288_05455 or MetaCyc_GH9O_671_MONOMER or MetaCyc_GH9O_1506_MONOMER or MetaCyc_GH9O_2778_MONOMER | -

Subsystem: Fatty acid elongation